Amino sugar and nucleotide sugar metabolism in Gardnerella vaginalis
Subsystem of 2702.335 (emmamglass/bacterialvaginosis_interactions), a genome-scale metabolic model of Gardnerella vaginalis. It holds 8 reactions and 6 genes.
The model file names no subsystems; reactions are grouped by the subsystem or pathway that their identifiers have in BiGG, VMH, KEGG or MetaCyc, so a group may be only a fragment of its pathway.
Gene identifiers with a prefix, such as vig:BKP57_05100, appear to be sequence matches in KEGG and can belong to other species.

1. chitobiose N-acetylglucosaminohydrolase, EC 3.2.1.52
   Chitobiose + H2O ⇌ 2 N-Acetyl-beta-D-glucosamine  (cytosol)
   Genes: vig:BKP57_05100 or rim:ROI_35740

2. Phosphoglucosamine Mutase, EC 5.4.2.10
   D-Glucosamine phosphate ⇌ D-Glucosamine1-phosphate  (cytosol)
   Genes: gva:HMPREF0424_1148

3. Glucosamine-1-Phosphate N-Acetyltransferase, EC 2.3.1.157
   Acetyl-CoA + D-Glucosamine1-phosphate → CoA + H+ + N-Acetyl-D-glucosamine1-phosphate  (cytosol)
   Genes: gva:HMPREF0424_1013

4. Udp-N-Acetylglucosamine Diphosphorylase, EC 2.7.7.23
   UTP + N-Acetyl-D-glucosamine1-phosphate ⇌ UDP-N-acetylglucosamine + PPi  (cytosol)
   Genes: gva:HMPREF0424_1013

5. Phosphoenolpyruvate:Udp-N-Acetyl-D-Glucosamine 1-Carboxyvinyl-Transferase, EC 2.5.1.7
   UDP-N-acetylglucosamine + Phosphoenolpyruvate → UDP-N-acetylglucosamine enolpyruvate + Phosphate  (cytosol)
   Genes: gva:HMPREF0424_0206

6. UDP-N-acetylmuramate:NADP+ oxidoreductase, EC 1.1.1.158, 1.3.1.98
   NADP + UDP-MurNAc ⇌ NADPH + H+ + UDP-N-acetylglucosamine enolpyruvate  (cytosol)
   Genes: gva:HMPREF0424_0240

7. UDP-N-acetylmuramate:NADP+ oxidoreductase, EC 1.1.1.158, 1.3.1.98
   UDP-MurNAc + NAD ⇌ NADH + H+ + UDP-N-acetylglucosamine enolpyruvate  (cytosol)
   Genes: gva:HMPREF0424_0240

8. UDP-N-acetyl-D-glucosamine 2-epimerase, EC 5.1.3.14
   UDP-N-acetylglucosamine ⇌ UDP-N-acetyl-D-mannosamine  (cytosol)

Genes: gva:HMPREF0424_1013, vig:BKP57_05100, rim:ROI_35740, gva:HMPREF0424_0206, gva:HMPREF0424_1148, gva:HMPREF0424_0240